One subsystem of A_muciniphila (behzadk/ParaGEM), a genome-scale metabolic model of an organism or community that the file does not name: 7 reactions and 7 genes.
The model file names no subsystems; reactions are grouped by the subsystem or pathway that their identifiers have in BiGG, VMH, KEGG or MetaCyc, so a group may be only a fragment of its pathway.

- Acetol + H+ + NADPH -> (S)-Propane-1,2-diol + NADP+ in the cytosol. Aldose reductase (acetol), no gene assigned.
- D-Lactate + NAD+ <-> H+ + NADH + Pyruvate in the cytosol. D-lactate dehydrogenase (EC 1.1.1.28), encoded by ACD04607_1.
- CoA + Pyruvate -> Acetyl-CoA + Formate in the cytosol. Pyruvate formate lyase (EC 2.3.1.54), encoded by ACD05364_1 or (ACD05363_1 and ACD05364_1).
- Acetyl-CoA + Phosphate <-> Acetyl phosphate + CoA in the cytosol. Phosphotransacetylase (EC 2.3.1.8), encoded by ACD05250_1.
- Acetate + Succinyl-CoA <-> Acetyl-CoA + Succinate in the cytosol. Succinyl-CoA:acetate CoA transferase (EC 2.8.3.18), no gene assigned.
- CoA + 2 Flavodoxin semi oxidized + Pyruvate -> Acetyl-CoA + CO2 + 2 Flavodoxin reduced + H+ in the cytosol. Pyruvate synthase, encoded by ACD04633_1.
- H+ + Oxaloacetate -> CO2 + Pyruvate in the cytosol. Oxaloacetate decarboxylase (EC 4.1.1.3), encoded by ACD05844_1 or (ACD04048_1 and ACD05844_1).

Subsystem: Pyruvate metabolism